Oxidative Phosphorylation in Atopobium parvulum DSM 20469
Subsystem of EMBL GEMs Atopobium parvulum DSM 20469, a genome-scale metabolic model of Atopobium parvulum DSM 20469. It holds 5 reactions and 3 genes.
The model file names no subsystems; reactions are grouped by the subsystem or pathway that their identifiers have in BiGG, VMH, KEGG or MetaCyc, so a group may be only a fragment of its pathway.

1. Calcium transport via ABC system, EC 3.6.3.8
   ATP [cytosol] + H2O [cytosol] + Calcium [extracellular space] -> ADP [cytosol] + Calcium [cytosol] + H+ [cytosol] + Phosphate [cytosol]
   Genes: APAR_RS05325

2. Dimethyl sulfoxide reductase (Demethylmenaquinol 8)
   2-Demethylmenaquinol 8 [cytosol] + Dimethyl sulfoxide [extracellular space] -> 2-Demethylmenaquinone 8 [cytosol] + Dimethyl sulfide [extracellular space] + H2O [extracellular space]

3. Tetrathionate Dehydrogenase Demethylmenaquinol 8 periplasm
   2-Demethylmenaquinol 8 [cytosol] + Tetrathionate [periplasm] -> 2-Demethylmenaquinone 8 [cytosol] + 2 H+ [periplasm] + 2 Thiosulfate [periplasm]

4. Thiosulfate Dehydrogenase menaquinone 8  periplasm
   Menaquinol 8 [cytosol] + 2 H+ [periplasm] + Thiosulfate [periplasm] -> 2 H+ [cytosol] + Menaquinone 8 [cytosol] + Hydrogen sulfide [periplasm] + Sulfite [periplasm]

5. Thioredoxin reductase (NADPH), EC 1.8.1.9
   H+ + Nicotinamide adenine dinucleotide phosphate - reduced + Oxidized thioredoxin -> Nicotinamide adenine dinucleotide phosphate + Reduced thioredoxin  (cytosol)
   Genes: APAR_RS04650 or trxA

Genes: APAR_RS05325, APAR_RS04650, trxA